1263018.0 (lanl/friendlyNets): Reactions with no subsystem
Organism: Firmicutes bacterium CAG:321
138 reactions and 122 genes.

- ATP + CoA + fa6 -> PPi + AMP + fa6coa in the cytosol. FACOAL160(ISO) (EC 6.2.1.3), encoded by CDE38852.1 or CDE39844.1.
- -> DNA replication in the cytosol. DNA replication, encoded by ((CDE39435.1 or CDE39341.1) and CDE39531.1 and CDE39963.1 and (CDE38967.1 or CDE40163.1) and CDE40161.1 and CDE39393.1 and (CDE39527.1 or CDE38813.1) and CDE39253.1 and CDE39526.1 and CDE39394.1 and CDE39530.1 and CDE39045.1 and CDE40364.1 and CDE40369.1) or CDE38940.1 or CDE39540.1 or CDE39539.1.
- 0.00719528 S-Adenosyl-L-methionine + 0.00719528 Siroheme + 0.00719528 Calomide + 0.00719528 Mn2+ + 0.00719528 FAD + 0.0544956 L-Tryptophan + 0.00309563 glycerol teichoic acid (n=45), linked, unsubstituted + 0.0251172 Phosphatidylglycerol dioctadecanoyl + 0.00719528 Sulfate + 0.00309563 Stearoyllipoteichoic acid (n=24), linked, glucose substituted + 0.0251172 phosphatidylethanolamine dioctadecanoyl + 0.00719528 Fe2+ + 0.00719528 Heme + 0.0251172 Stearoylcardiolipin (B. subtilis) + 0.00719528 ACP + 0.00719528 Spermidine + 0.00719528 TPP + 0.00309563 glycerol teichoic acid (n=45), linked, D-ala substituted + 0.00309563 tcam + 0.00719528 FMN + 0.00719528 Ca2+ + 0.00719528 K+ + 0.00719528 GSH + 0.00719528 Zn2+ + 0.00719528 Menaquinone 8 + 0.307716 L-Valine + 0.00309563 Stearoyllipoteichoic acid (n=24), linked, D-alanine substituted + 0.00719528 Cl- + 0.00719528 Riboflavin + 0.270429 L-Isoleucine + 0.00719528 5-Methyltetrahydrofolate + 0.00309563 glycerol teichoic acid (n=45), linked, glucose substituted + 0.00719528 Ubiquinone-8 + 0.00719528 Co2+ + 0.00719528 Pyridoxal phosphate + 0.00719528 2-Demethylmenaquinone 8 + 0.0116907 dGTP + 0.409331 Glycine + 0.176189 L-Phenylalanine + RNA transcription + Protein biosynthesis + 0.161028 L-Proline + 0.00719528 Tetrahydrofolate + 0.0151845 TTP + 0.0424026 GTP + 0.11104 L-Tyrosine + 0.186842 L-Threonine + 0.00309563 Stearoyllipoteichoic acid (n=24), linked, unsubstituted + 0.267561 L-Alanine + 0.0261242 CTP + 0.261005 L-Glutamine + 41.2914 ATP + 0.00719528 NADP + 0.056954 L-Cysteine + 0.00719528 BIOT + 0.193398 L-Arginine + 0.00719528 Putrescine + 0.34746 L-Leucine + 0.00719528 UDP-N-acetylglucosamine + 0.00719528 CoA + 0.00309563 Stearoyllipoteichoic acid (n=24), linked, N-acetyl-D-glucosamine + 0.148326 L-Aspartate + 0.00719528 Mg + 0.00309563 Bactoprenyl diphosphate + 0.00719528 NAD + DNA replication + 0.261005 L-Glutamate + 0.00309563 Peptidoglycan polymer (n subunits) + 0.0151845 dATP + 0.216753 L-Serine + 0.148326 L-Asparagine + 41.257 H+ + 0.0819482 L-Histidine + 0.113498 L-Methionine + 0.0116907 dCTP + 0.0282247 UTP + 0.00719528 fe3 + 0.323695 L-Lysine + 0.00719528 10-Formyltetrahydrofolate + 0.00719528 Cu2+ -> 0.00719528 Cobinamide + 0.00719528 apo-ACP + 0.00719528 Dimethylbenzimidazole + Biomass + 41.2498 Phosphate + 41.257 ADP + 0.0123825 Peptidoglycan polymer (n-1 subunits) + 45.354 H2O + 0.184897 PPi in the cytosol. biomass, no gene assigned.
- Peptidoglycan polymer (n-1 subunits) + Undecaprenyl-diphospho-N-acetylmuramoyl--N-acetylglucosamine-L-ala-D-glu-meso-2-6-diaminopimeloyl-D-ala-D-ala <-> Bactoprenyl diphosphate + Peptidoglycan polymer (n subunits) in the cytosol. Peptidoglycan subunit synthesis, encoded by CDE39934.1 or CDE39052.1.
- Prenol-45n teichoic acid-glucose substituted + Peptidoglycan polymer (n-1 subunits) -> H+ + Undecaprenylphosphate + glycerol teichoic acid (n=45), linked, glucose substituted in the cytosol. Teichoic acid (glucose substituted) export (EC 3.6.3.40), no gene assigned.
- Prenol-45n teichoic acid + Peptidoglycan polymer (n-1 subunits) -> H+ + Undecaprenylphosphate + glycerol teichoic acid (n=45), linked, unsubstituted in the cytosol. Teichoic acid (unsubstituted) export (EC 3.6.3.40), no gene assigned.
- Prenol-45n teichoic acid-alanine substituted + Peptidoglycan polymer (n-1 subunits) -> H+ + Undecaprenylphosphate + glycerol teichoic acid (n=45), linked, D-ala substituted in the cytosol. Teichoic acid (D-alanine substituted) export (EC 3.6.3.40), no gene assigned.
- gly-asp-L + H2O <-> Glycine + L-Aspartate in the cytosol. aminopeptidase (EC 3.4.13.18), encoded by CDE39278.1.
- Gly-Phe + H2O <-> L-Phenylalanine + Glycine in the cytosol. Gly-Phe aminopeptidase (EC 3.4.11.2), encoded by CDE39278.1.
- L-alanylglycine + H2O <-> L-Alanine + Glycine in the cytosol. aminopeptidase (EC 3.4.13.18), encoded by CDE39278.1.
- Gly-Tyr + H2O <-> L-Tyrosine + Glycine in the cytosol. Gly-Try aminopeptidase (EC 3.4.11.2), encoded by CDE39278.1.
- Gly-Gln + H2O <-> Glycine + L-Glutamine in the cytosol. aminopeptidase (EC 3.4.13.18), encoded by CDE39278.1.
- Gly-Cys + H2O <-> Glycine + L-Cysteine in the cytosol. Gly-Cys aminopeptidase (EC 3.4.11.2), encoded by CDE39278.1.
- gly-glu-L + H2O <-> L-Glutamate + Glycine in the cytosol. methionyl aminopeptidase, encoded by CDE39278.1.
- ala-L-glu-L + H2O <-> L-Glutamate + L-Alanine in the cytosol. methionyl aminopeptidase, encoded by CDE39278.1.
- ABEE + Pyruvate + L-Glutamate + H+ -> Chorismate + L-Glutamine in the cytosol. para-aminobenzoate synthetase component II, no gene assigned.
- Ala-Gln + H2O <-> L-Alanine + L-Glutamine in the cytosol. aminopeptidase (EC 3.4.13.18), encoded by CDE39278.1.
- ala-L-Thr-L + H2O <-> L-Threonine + L-Alanine in the cytosol. methionyl aminopeptidase, encoded by CDE39278.1.
- ala-L-asp-L + H2O <-> L-Alanine + L-Aspartate in the cytosol. aminopeptidase (EC 3.4.13.18), encoded by CDE39278.1.
- Ala-His + H2O <-> L-Histidine + L-Alanine in the cytosol. aminopeptidase (EC 3.4.13.18), encoded by CDE39278.1.
- met-L-ala-L + H2O + H+ <-> L-Alanine + L-Methionine in the cytosol. methionyl aminopeptidase, encoded by CDE39278.1.
- ATP + L-Alanine + UDP-MurNAc -> H2O + ADP + Phosphate + UDP-N-acetylmuramoyl-L-alanine in the cytosol. UDP-N-acetylmuramate-alanine ligase, no gene assigned.
- Gly-Met + H2O <-> L-Methionine + Glycine in the cytosol. aminopeptidase (EC 3.4.13.18), encoded by CDE39278.1.
- Gly-Leu + H2O <-> Glycine + L-Leucine in the cytosol. Gly-Leu aminopeptidase (EC 3.4.11.2), encoded by CDE39278.1.
- gly-asn-L + H2O <-> Glycine + L-Asparagine in the cytosol. methionyl aminopeptidase, encoded by CDE39278.1.
- 1,2-Diacyl-sn-glycerol ditetradec-7-enoyl + ATP -> 1,2-ditetradec-7-enoyl-sn-glycerol 3-phosphate + ADP in the cytosol. diacylglycerol kinase (n-C14:1) (EC 2.7.1.107), encoded by CDE39016.1.
- CTP + 1,2-ditetradec-7-enoyl-sn-glycerol 3-phosphate -> CDP-1,2-ditetradec-7-enoylglycerol + PPi + H+ in the cytosol. CDP-diacylglycerol synthetase (n-C14:1) (EC 2.7.7.41), encoded by CDE38812.1.
- Glycerol-3-phosphate + CDP-1,2-ditetradec-7-enoylglycerol <-> Phosphatidylglycerophosphate ditetradec-7-enoyl + CMP in the cytosol. Phosphatidylglycerol synthase (n-C14:1) (EC 2.7.8.5), encoded by CDE39588.1 or CDE39378.1.
- 1,2-Dianteisoheptadecanoyl-sn-glycerol + ATP <-> 1,2-dianteisoheptadecanoyl-sn-glycerol 3-phosphate + ADP in the cytosol. anteisoheptadecanoyl-Diacylglycerol kinase (EC 2.7.1.107), encoded by CDE39016.1.
- CTP + 1,2-dianteisoheptadecanoyl-sn-glycerol 3-phosphate -> CDP-1,2-dianteisoheptadecanoylglycerol + PPi + H+ in the cytosol. anteisoheptadecanoyl-phosphatidate cytidylyltransferase (EC 2.7.7.41), encoded by CDE38812.1.
- Glycerol-3-phosphate + CDP-1,2-dianteisoheptadecanoylglycerol <-> Dianteisoheptadecanoylphosphatidylglycerophosphate + CMP in the cytosol. anteisoheptadecanoyl-CDPdiacylglycerol:sn-glycerol-3-phosphate 3-phosphatidyltransferase (EC 2.7.8.5), encoded by CDE39588.1 or CDE39378.1.
- H2S2O3 + O-Acetyl-L-serine + trdrd -> Acetate + Sulfite + L-Cysteine + H+ + trdox in the cytosol. O3-acetyl-L-serine:thiosulfate 2-amino-2-carboxyethyltransferase (reducing, L-cysteine-forming) (EC 2.5.1.47, 2.5.1.49), encoded by CDE39037.1.
- Glycerophosphoglycerol + H2O -> Glycerol + H+ + Glycerol-3-phosphate in the cytosol. Glycerophosphodiester phosphodiesterase (Glycerophosphoglycerol) (EC 3.1.4.46), encoded by CDE39834.1.
- Glycerol-3-phosphate + CDP-1,2-diisopentadecanoylglycerol <-> Diisopentadecanoylphosphatidylglycerophosphate + CMP in the cytosol. isopentadecanoyl-CDPdiacylglycerol:sn-glycerol-3-phosphate 3-phosphatidyltransferase (EC 2.7.8.5), encoded by CDE39588.1 or CDE39378.1.
- CDP-1,2-dianteisopentadecanoylglycerol + Glycerol-3-phosphate <-> Dianteisopentadecanoylphosphatidylglycerophosphate + CMP in the cytosol. anteisopentadecanoyl-CDPdiacylglycerol:sn-glycerol-3-phosphate 3-phosphatidyltransferase (EC 2.7.8.5), encoded by CDE39588.1 or CDE39378.1.
- CDP-1,2-dihexadecanoylglycerol + Glycerol-3-phosphate <-> Phosphatidylglycerophosphate dihexadecanoyl + CMP in the cytosol. Phosphatidylglycerol synthase (n-C16:0) (EC 2.7.8.5), encoded by CDE39588.1 or CDE39378.1.
- CDP-1,2-dioctadec-11-enoylglycerol + Glycerol-3-phosphate <-> Phosphatidylglycerophosphate dioctadec-11-enoyl + CMP in the cytosol. Phosphatidylglycerol synthase (n-C18:1) (EC 2.7.8.5), encoded by CDE39588.1 or CDE39378.1.
- Glycerol-3-phosphate + CDP-1,2-diisohexadecanoylglycerol <-> Diisohexadecanoylphosphatidylglycerophosphate + CMP in the cytosol. isohexadecanoyl-CDPdiacylglycerol:sn-glycerol-3-phosphate 3-phosphatidyltransferase (EC 2.7.8.5), encoded by CDE39588.1 or CDE39378.1.
- Glycerol-3-phosphate + CDP-1,2-dioctadecanoylglycerol <-> Phosphatidylglycerophosphate dioctadecanoyl + CMP in the cytosol. Phosphatidylglycerol synthase (n-C18:0) (EC 2.7.8.5), encoded by CDE39588.1 or CDE39378.1.
- H2O + Phosphatidylglycerophosphate dioctadecanoyl -> Phosphate + H+ + Phosphatidylglycerol dioctadecanoyl in the cytosol. phosphatidylglycerol phosphate phosphatase (n-C18:0) (EC 3.1.3.27), no gene assigned.
- 2 Phosphatidylglycerol dioctadecanoyl -> Glycerol + Stearoylcardiolipin (B. subtilis) in the cytosol. stearoyl-cardiolipin synthase, no gene assigned.
- Glycerol + cardiolipin tetraoctadecanoyl -> 2 Phosphatidylglycerol dioctadecanoyl in the cytosol. cardiolipin synthase (periplasmic, n-C18:0), no gene assigned.
- 1,2-dioctadecanoyl-sn-glycerol 3-phosphate + Phosphatidylglycerol dioctadecanoyl -> cardiolipin tetraoctadecanoyl + H2O in the cytosol. cardiolipin hydrolase (periplasm, n-C18:0), no gene assigned.
- Glycerophosphoserine + H2O <-> L-Serine + H+ + Glycerol-3-phosphate in the cytosol. Glycerophosphodiester phosphodiesterase (Glycerophosphoserine) (EC 3.1.4.46), encoded by CDE39834.1.
- L-Serine + CDP-1,2-dioctadecanoylglycerol -> CMP + 2 H+ + phosphatidylserine dioctadecanoyl in the cytosol. Phosphatidylserine syntase (n-C18:0) (EC 2.7.8.8), no gene assigned.
- phosphatidylserine dioctadecanoyl + 2 H+ -> CO2 + phosphatidylethanolamine dioctadecanoyl in the cytosol. Phosphatidylserine decarboxylase (n-C18:0) (EC 4.1.1.65), no gene assigned.
- CDP-1,2-ditetradecanoylglycerol + Glycerol-3-phosphate <-> Phosphatidylglycerophosphate ditetradecanoyl + CMP in the cytosol. Phosphatidylglycerol synthase (n-C14:0) (EC 2.7.8.5), encoded by CDE39588.1 or CDE39378.1.
- CDP-1,2-diisoheptadecanoylglycerol + Glycerol-3-phosphate <-> Diisoheptadecanoylphosphatidylglycerophosphate + CMP in the cytosol. isoheptadecanoyl-CDPdiacylglycerol:sn-glycerol-3-phosphate 3-phosphatidyltransferase (EC 2.7.8.5), encoded by CDE39588.1 or CDE39378.1.
- Glycerol-3-phosphate + CDP-1,2-diisotetradecanoylglycerol <-> Diisotetradecanoylphosphatidylglycerophosphate + CMP in the cytosol. isotetradecanoyl-CDPdiacylglycerol:sn-glycerol-3-phosphate 3-phosphatidyltransferase (EC 2.7.8.5), encoded by CDE39588.1 or CDE39378.1.
- Glycerol-3-phosphate + CDP-1,2-didodecanoylglycerol <-> Phosphatidylglycerophosphate didodecanoyl + CMP in the cytosol. Phosphatidylglycerol synthase (n-C12:0) (EC 2.7.8.5), encoded by CDE39588.1 or CDE39378.1.
- Glycerol-3-phosphate + CDP-1,2-dihexadec-9-enoylglycerol <-> Phosphatidylglycerophosphate dihexadec-9-enoyl + CMP in the cytosol. Phosphatidylglycerol synthase (n-C16:1) (EC 2.7.8.5), encoded by CDE39588.1 or CDE39378.1.
- gly-pro-L + H2O -> L-Proline + Glycine in the cytosol. methionyl aminopeptidase, encoded by CDE39278.1.
- fa4 + ATP + CoA -> fa4coa + PPi + AMP in the cytosol. FACOAL150(anteiso) (EC 6.2.1.3), encoded by CDE38852.1 or CDE39844.1.
- CO2 + Acetyl-CoA + Reducedferredoxin + H+ <-> Pyruvate + Oxidizedferredoxin + CoA in the cytosol. pyruvate ferredoxin oxidoreductase (EC 1.2.7.1), encoded by CDE39583.1.
- 1,2-Diisopentadecanoyl-sn-glycerol + ATP <-> 1,2-diisopentadecanoyl-sn-glycerol 3-phosphate + ADP in the cytosol. isopentadecanoyl-Diacylglycerol kinase (EC 2.7.1.107), encoded by CDE39016.1.
- CTP + 1,2-diisopentadecanoyl-sn-glycerol 3-phosphate -> PPi + H+ + CDP-1,2-diisopentadecanoylglycerol in the cytosol. isopentadecanoyl-phosphatidate cytidylyltransferase (EC 2.7.7.41), encoded by CDE38812.1.
- 1,2-Diacyl-sn-glycerol dioctadec-11-enoyl + ATP <-> 1,2-dioctadec-11-enoyl-sn-glycerol 3-phosphate + ADP in the cytosol. diacylglycerol kinase (n-C18:1) (EC 2.7.1.107), encoded by CDE39016.1.
- CTP + 1,2-dioctadec-11-enoyl-sn-glycerol 3-phosphate -> PPi + H+ + CDP-1,2-dioctadec-11-enoylglycerol in the cytosol. CDP-diacylglycerol synthetase (n-C18:1) (EC 2.7.7.41), encoded by CDE38812.1.
- 1,2-Diacyl-sn-glycerol dihexadecanoyl + ATP -> 1,2-dihexadecanoyl-sn-glycerol 3-phosphate + ADP in the cytosol. diacylglycerol kinase (n-C16:0) (EC 2.7.1.107), encoded by CDE39016.1.
- CTP + 1,2-dihexadecanoyl-sn-glycerol 3-phosphate -> PPi + H+ + CDP-1,2-dihexadecanoylglycerol in the cytosol. CDP-diacylglycerol synthetase (n-C16:0) (EC 2.7.7.41), encoded by CDE38812.1.
- GMP + H+ + dATP <-> GDP + dADP in the cytosol. guanylate kinase (GMP:dATP), encoded by CDE40164.1.
- -> RNA transcription in the cytosol. RNA transcription, encoded by (CDE39130.1 or CDE39131.1) and CDE39626.1 and (CDE39545.1 or CDE38939.1) and CDE38858.1 and CDE39283.1 and (CDE39130.1 or CDE39131.1) and CDE38927.1.
- two linked disacharide pentapeptide and tetrapeptide murein units (uncrosslinked, middle of chain) + H2O <-> D-Alanine + two linked disacharide tetrapeptide murein units (uncrosslinked, middle of chain) in the cytosol. murein D,D-carboxypeptidase (murein5p4p) (periplasm) (EC 3.4.16.4), encoded by CDE40124.1 or CDE39639.1 or CDE39439.1 or CDE38793.1.
- UDP-N-acetylmuramoyl-L-alanyl-D-gamma-glutamyl-meso-2,6-diaminopimelate-D-alanine + H2O <-> UDP-N-acetylmuramoyl-L-alanyl-D-gamma-glutamyl-meso-2-6-diaminopimelate + D-Alanine in the cytosol. UDP-N-acetylmuramoyl-L-alanyl-D-gamma-glutamyl-meso-2,6-diaminopimelate-D-alanine L,D-carboxypeptidase, encoded by CDE39030.1.
- two disacharide linked murein units, pentapeptide crosslinked tetrapeptide (A2pm->D-ala) (middle of chain) + H2O <-> D-Alanine + two disacharide linked murein units, tetrapeptide corsslinked tetrapeptide (A2pm->D-ala) (middle of chain) in the cytosol. murein D,D-carboxypeptidase (murein5px4p) (periplasm) (EC 3.4.16.4), encoded by CDE40124.1 or CDE39639.1 or CDE39439.1 or CDE38793.1.
- 45 ATP + 45 D-Alanine + Prenol-45n teichoic acid -> Prenol-45n teichoic acid-alanine substituted + 45 PPi + 45 AMP + 90 H+ in the cytosol. D-alanine-poly(phosphoribitol) ligase (EC 6.1.1.13), no gene assigned.
- 24 ATP + 24 D-Alanine + Stearoyllipoteichoic acid (n=24), linked, unsubstituted -> 24 PPi + 24 AMP + 48 H+ + Stearoyllipoteichoic acid (n=24), linked, D-alanine substituted in the cytosol. stearoyl-lipoteichoic acid synthesis (n=24), unlinked, D-alanine substituted, no gene assigned.
- two disacharide linked murein units, tetrapeptide corsslinked tetrapeptide (A2pm->D-ala) (middle of chain) + H2O <-> two linked disacharide tetrapeptide murein units (uncrosslinked, middle of chain) in the cytosol. murein D,D-endopeptidase (murein4px4p) (periplasm), encoded by CDE40124.1 or CDE39639.1 or CDE39439.1 or CDE38793.1.
- Ala-Leu + H2O -> L-Leucine + L-Alanine in the cytosol. aminopeptidase (EC 3.4.13.18), encoded by CDE39278.1.
- fa12 + ATP + CoA -> fa12coa + PPi + AMP in the cytosol. FACOAL170(anteiso) (EC 6.2.1.3), encoded by CDE38852.1 or CDE39844.1.
- -> Protein biosynthesis in the cytosol. Protein biosynthesis, encoded by CDE39168.1 or CDE38997.1 or CDE39942.1 or CDE39165.1 or (CDE40344.1 and CDE40356.1 and CDE39326.1 and CDE39167.1 and CDE39260.1 and CDE39120.1 and CDE39273.1 and CDE38992.1 and CDE39270.1 and CDE39139.1 and CDE38857.1 and CDE39281.1 and CDE39676.1 and CDE39206.1 and CDE39264.1 and CDE39261.1 and CDE39256.1 and CDE39161.1 and CDE39675.1 and CDE39257.1 and CDE40167.1 and (CDE39940.1 or CDE39033.1) and CDE39932.1 and CDE39267.1 and CDE39162.1 and CDE40190.1 and CDE39959.1 and (CDE39740.1 or CDE39201.1) and CDE39259.1 and CDE39269.1 and CDE39728.1 and CDE39275.1 and CDE39831.1 and CDE39258.1 and CDE39489.1 and CDE40128.1 and CDE39610.1 and CDE39263.1 and CDE39841.1 and CDE39266.1 and CDE39194.1 and CDE39166.1 and CDE39272.1 and CDE39580.1 and CDE39271.1 and CDE39965.1 and CDE39280.1 and CDE38936.1 and CDE39494.1 and CDE39387.1 and CDE39274.1 and CDE39284.1 and CDE39099.1 and CDE39239.1 and CDE40229.1 and CDE38937.1 and CDE39493.1 and CDE39282.1 and CDE39262.1 and (CDE39377.1 or CDE39032.1) and CDE39265.1 and CDE39122.1 and CDE39268.1).
- N-Acetyl-D-glucosamine(anhydrous)N-Acetylmuramyl-tripeptide + H2O <-> L-alanine-D-glutamate-meso-2,6-diaminoheptanedioate + N-Acetyl-D-glucosamine(anhydrous)N-Acetylmuramic acid in the cytosol. N-Acetyl-D-glucosamine(anhydrous)N-Acetylmuramyl-tripeptide amidase, encoded by CDE40251.1 or CDE38892.1 or CDE39569.1 or CDE38890.1.
- 1,6-anhydrous-N-Acetylmuramyl-tripeptide + H2O <-> 1,6-anhydrous-N-Acetylmuramate + L-alanine-D-glutamate-meso-2,6-diaminoheptanedioate in the cytosol. anhydrous-N-Acetylmuramyl-tripeptide amidase, encoded by CDE40251.1 or CDE38892.1 or CDE39569.1 or CDE38890.1.
- 1,6-anhydrous-N-Acetylmuramyl-tetrapeptide + H2O <-> L-alanine-D-glutamate-meso-2,6-diaminoheptanedioate-D-alanine + 1,6-anhydrous-N-Acetylmuramate in the cytosol. anhydrous-N-Acetylmuramyl-tetrapeptide amidase, encoded by CDE40251.1 or CDE38892.1 or CDE39569.1 or CDE38890.1.
- N-Acetyl-D-glucosamine(anhydrous)N-Acetylmuramyl-tetrapeptide + H2O <-> L-alanine-D-glutamate-meso-2,6-diaminoheptanedioate-D-alanine + N-Acetyl-D-glucosamine(anhydrous)N-Acetylmuramic acid in the cytosol. N-Acetyl-D-glucosamine(anhydrous)N-Acetylmuramyl-tetrapeptide amidase, encoded by CDE40251.1 or CDE38892.1 or CDE39569.1 or CDE38890.1.
- 1,2-Diisohexadecanoyl-sn-glycerol + ATP -> ADP + 1,2-diisohexadecanoyl-sn-glycerol 3-phosphate in the cytosol. isohexadecanoyl-Diacylglycerol kinase (EC 2.7.1.107), encoded by CDE39016.1.
- CTP + 1,2-diisohexadecanoyl-sn-glycerol 3-phosphate -> CDP-1,2-diisohexadecanoylglycerol + PPi + H+ in the cytosol. isohexadecanoyl-phosphatidate cytidylyltransferase (EC 2.7.7.41), encoded by CDE38812.1.
- 1,2-Diacyl-sn-glycerol dioctadecanoyl + ATP -> ADP + 1,2-dioctadecanoyl-sn-glycerol 3-phosphate in the cytosol. diacylglycerol kinase (n-C18:0) (EC 2.7.1.107), encoded by CDE39016.1.
- 1,2-dioctadecanoyl-sn-glycerol 3-phosphate + CTP -> CDP-1,2-dioctadecanoylglycerol + PPi + H+ in the cytosol. CDP-diacylglycerol synthetase (n-C18:0) (EC 2.7.7.41), encoded by CDE38812.1.
- hexadecenoate + ATP + CoA -> Hexadecenoyl-CoA + PPi + AMP in the cytosol. fatty-acid--CoA ligase (hexadecenoate), peroxisomal, encoded by CDE38852.1 or CDE39844.1.
- 1,2-Diisoheptadecanoyl-sn-glycerol + ATP <-> 1,2-diisoheptadecanoyl-sn-glycerol 3-phosphate + ADP in the cytosol. isoheptadecanoyl-Diacylglycerol kinase (EC 2.7.1.107), encoded by CDE39016.1.
- CTP + 1,2-diisoheptadecanoyl-sn-glycerol 3-phosphate -> PPi + H+ + CDP-1,2-diisoheptadecanoylglycerol in the cytosol. isoheptadecanoyl-phosphatidate cytidylyltransferase (EC 2.7.7.41), encoded by CDE38812.1.
- 1,2-Dianteisopentadecanoyl-sn-glycerol + ATP <-> ADP + 1,2-dianteisopentadecanoyl-sn-glycerol 3-phosphate in the cytosol. anteisopentadecanoyl-Diacylglycerol kinase (EC 2.7.1.107), encoded by CDE39016.1.
- 1,2-dianteisopentadecanoyl-sn-glycerol 3-phosphate + CTP -> PPi + H+ + CDP-1,2-dianteisopentadecanoylglycerol in the cytosol. anteisopentadecanoyl-phosphatidate cytidylyltransferase (EC 2.7.7.41), encoded by CDE38812.1.
- fa1 + ATP + CoA -> fa1coa + PPi + AMP in the cytosol. FACOAL140(ISO) (EC 6.2.1.3), encoded by CDE38852.1 or CDE39844.1.
- fa11 + ATP + CoA -> fa11coa + PPi + AMP in the cytosol. FACOAL170(ISO) (EC 6.2.1.3), encoded by CDE38852.1 or CDE39844.1.
- fa3 + ATP + CoA -> fa3coa + PPi + AMP in the cytosol. FACOAL150(ISO) (EC 6.2.1.3), encoded by CDE38852.1 or CDE39844.1.
- three disacharide linked murein units (tetrapeptide crosslinked tetrapeptide (A2pm->D-ala) & tetrapeptide corsslinked tetrapeptide (A2pm->D-ala)) (middle of chain) + H2O <-> three disacharide linked murein units (tetrapeptide crosslinked tetrapeptide (A2pm->D-ala), one uncrosslinked tetrapaptide) (middle of chain) in the cytosol. murein D,D-endopeptidase (murein4px4px4p) (periplasm), encoded by CDE40124.1 or CDE39639.1 or CDE39439.1 or CDE38793.1.
- 1,2-Diacyl-sn-glycerol didodecanoyl + ATP -> ADP + 1,2-didodecanoyl-sn-glycerol 3-phosphate in the cytosol. diacylglycerol kinase (n-C12:0) (EC 2.7.1.107), encoded by CDE39016.1.
- 1,2-didodecanoyl-sn-glycerol 3-phosphate + CTP -> CDP-1,2-didodecanoylglycerol + PPi + H+ in the cytosol. CDP-diacylglycerol synthetase (n-C12:0) (EC 2.7.7.41), encoded by CDE38812.1.
- Triphosphate + AMP <-> ADP + PPi in the cytosol. adenylate kinase (Inorganic triphosphate), encoded by CDE39277.1.
- 1,2-Diisotetradecanoyl-sn-glycerol + ATP <-> ADP + 1,2-diisotetradecanoyl-sn-glycerol 3-phosphate in the cytosol. isotetradecanoyl-Diacylglycerol kinase (EC 2.7.1.107), encoded by CDE39016.1.
- 1,2-diisotetradecanoyl-sn-glycerol 3-phosphate + CTP -> CDP-1,2-diisotetradecanoylglycerol + PPi + H+ in the cytosol. isotetradecanoyl-phosphatidate cytidylyltransferase (EC 2.7.7.41), encoded by CDE38812.1.
- octadecenoate + ATP + CoA -> Octadecenoyl-CoA + PPi + AMP in the cytosol. fatty-acid--CoA ligase (octadecenoate), encoded by CDE38852.1 or CDE39844.1.
- 1,2-Diacyl-sn-glycerol ditetradecanoyl + ATP -> ADP + 1,2-ditetradecanoyl-sn-glycerol 3-phosphate in the cytosol. diacylglycerol kinase (n-C14:0) (EC 2.7.1.107), encoded by CDE39016.1.
- 1,2-ditetradecanoyl-sn-glycerol 3-phosphate + CTP -> PPi + H+ + CDP-1,2-ditetradecanoylglycerol in the cytosol. CDP-diacylglycerol synthetase (n-C14:0) (EC 2.7.7.41), encoded by CDE38812.1.
- 1,2-Diacyl-sn-glycerol dihexadec-9-enoyl + ATP -> ADP + 1,2-dihexadec-9-enoyl-sn-glycerol 3-phosphate in the cytosol. diacylglycerol kinase (n-C16:1) (EC 2.7.1.107), encoded by CDE39016.1.
- 1,2-dihexadec-9-enoyl-sn-glycerol 3-phosphate + CTP -> CDP-1,2-dihexadec-9-enoylglycerol + PPi + H+ in the cytosol. CDP-diacylglycerol synthetase (n-C16:1) (EC 2.7.7.41), encoded by CDE38812.1.
- 5-Hydroxyisourate + H2O -> CO2 + H+ + (R)-Allantoin in the cytosol. rxn04132, no gene assigned.
- H2O + 5-Hydroxyisourate -> Allantoin + CO2 + H+ in the cytosol. rxn04133, no gene assigned.
- Glyoxalate + NH3 -> Iminoglycine + H2O in the cytosol. RXN-13329, no gene assigned.
- Isopentenyldiphosphate + all-trans-Heptaprenyl diphosphate -> Farnesylfarnesylgeraniol + PPi + H+ in the cytosol. rxn12008 (EC 2.5.1.-), no gene assigned.
- Succinylbenzoyl-CoA -> CoA + 1-4-Dihydroxy-2-naphthoate in the cytosol. O-Succinylbenzoyl-CoA 1,4-dihydroxy-2-naphthoate-lyase (EC 4.1.3.36), no gene assigned.
- NADP + H+ + dCDP -> NAD + dCTP in the cytosol. NAD kinase (dCTP) (EC 2.7.1.23), no gene assigned.
- 2 H2O + NH3 + 3 Menaquinone 8 -> 2 H+ + Nitrite + 3 Menaquinol 8 in the cytosol. nitrite Reductase (Menaquinole-8, periplasm), no gene assigned.
- 3 Ubiquinol-8 + 2 H+ + Nitrite -> 2 H2O + NH3 + 3 Ubiquinone-8 in the cytosol. nitrite Reductase (Ubiquinole-8, periplasm), no gene assigned.
- H2O + Adenosine 3-5-bisphosphate -> Phosphate + AMP in the cytosol. Adenosine 3',5'-bisphosphate 3'-phosphohydrolase (EC 3.1.3.7), no gene assigned.
- D-glucose-6-phosphate -> D-fructose-6-phosphate in the cytosol. D-glucose-6-phosphate aldose-ketose-isomerase (EC 5.3.1.9), no gene assigned.
- PPi + D-fructose-6-phosphate -> Phosphate + H+ + D-fructose-1,6-bisphosphate in the cytosol. diphosphate:D-fructose-6-phosphate 1-phosphotransferase (EC 2.7.1.90), no gene assigned.
- 45 CDPglycerol + N-Acetyl-beta-D-mannosaminyl-1,4-N-acetyl-D- glucosaminyldiphosphoundecaprenol -> 45 CMP + 45 H+ + Prenol-45n teichoic acid in the cytosol. CDP-glycerol:poly(glycerophosphate) glycerophosphotransferase (EC 2.7.8.12), no gene assigned.
- Prenol-45n teichoic acid + 45 UDP-glucose -> 45 UDP + Prenol-45n teichoic acid-glucose substituted in the cytosol. Poly(glycerol-phosphate) alpha-glucosyltransferase (EC 2.4.1.52), no gene assigned.
- 5-Amino-6--5-phosphoribitylaminouracil + 4--1-D-Ribitylamino-5-aminouracil -> Phosphate + 2 6-7-Dimethyl-8--1-D-ribityllumazine in the cytosol. riboflavin synthase alpha chain, no gene assigned.
- Phosphate + Deoxyuridine -> Uracil + Ribose 1-phosphate in the cytosol. uridine phosphorylase, no gene assigned.
- NADP + Chlorophyll b -> NADPH + O2 + 7(1)-Hydroxychlorophyll a in the cytosol. RXN-7678, no gene assigned.
- Palmitoyllipoteichoic acid (n=24), linked, unsubstituted + 24 UDP-N-acetylglucosamine <-> Palmitoyllipoteichoic acid (n=24), linked, N-acetyl-D-glucosamine + 24 UDP in the cytosol. palmitoyl-lipoteichoic acid synthesis (n=24), linked, N-acetylglucosamine substituted (EC 2.7.8.-), encoded by CDE39327.1.
- Anteisopentadecanoyllipoteichoic acid (n=24), linked, unsubstituted + 24 UDP-N-acetylglucosamine <-> Anteisopentadecanoyllipoteichoic acid (n=24), linked, N-acetyl-D-glucosamine + 24 UDP in the cytosol. anteisopentadecanoyl-lipoteichoic acid synthesis (n=24), linked, N-acetylglucosamine substituted (EC 2.7.8.-), encoded by CDE39327.1.
- Isopentadecanoyllipoteichoic acid (n=24), linked, unsubstituted + 24 UDP-N-acetylglucosamine <-> Isopentadecanoyllipoteichoic acid (n=24), linked, N-acetyl-D-glucosamine + 24 UDP in the cytosol. isopentadecanoyl-lipoteichoic acid synthesis (n=24), linked, N-acetylglucosamine substituted (EC 2.7.8.-), encoded by CDE39327.1.
- Stearoyllipoteichoic acid (n=24), linked, unsubstituted + 24 UDP-N-acetylglucosamine <-> Stearoyllipoteichoic acid (n=24), linked, N-acetyl-D-glucosamine + 24 UDP in the cytosol. stearoyl-lipoteichoic acid synthesis (n=24), linked, N-acetylglucosamine substituted (EC 2.7.8.-), encoded by CDE39327.1.
- Isohexadecanoyllipoteichoic acid (n=24), linked, unsubstituted + 24 UDP-N-acetylglucosamine <-> Isohexadecanoyllipoteichoic acid (n=24), linked, N-acetyl-D-glucosamine + 24 UDP in the cytosol. isohexadecanoyl-lipoteichoic acid synthesis (n=24), linked, N-acetylglucosamine substituted (EC 2.7.8.-), encoded by CDE39327.1.
- Myristoyllipoteichoic acid (n=24), linked, unsubstituted + 24 UDP-N-acetylglucosamine <-> Myristoyllipoteichoic acid (n=24), linked, N-acetyl-D-glucosamine + 24 UDP in the cytosol. myristoyl-lipoteichoic acid synthesis (n=24), linked, N-acetylglucosamine substituted (EC 2.7.8.-), encoded by CDE39327.1.
- Isotetradecanoyllipoteichoic acid (n=24), linked, unsubstituted + 24 UDP-N-acetylglucosamine <-> Isotetradecanoyllipoteichoic acid (n=24), linked, N-acetyl-D-glucosamine + 24 UDP in the cytosol. isotetradecanoyl-lipoteichoic acid synthesis (n=24), linked, N-acetylglucosamine substituted (EC 2.7.8.-), encoded by CDE39327.1.
- Glucose-1-phosphate + Maltotetraose -> Maltopentaose + Phosphate in the cytosol. Maltodextrin phosphorylase (maltopentaose), no gene assigned.
- Maltopentaose -> Amylose in the cytosol. alpha-amylase, no gene assigned.
- Amylose -> Glycogen in the cytosol. 1,4-alpha-glucan branching enzyme (EC 2.4.1.18), no gene assigned.
- H2O + Glycogen -> D-Glucose + glycogen(n-1) in the cytosol. glucan 1,4-alpha-glucosidase, no gene assigned.
- D-Glucose + Amylotriose -> H2O + Maltotetraose in the cytosol. Maltodextrin glucosidase (maltotetraose), no gene assigned.
- UDP + Glycogen -> UDP-glucose + glycogen(n-1) in the cytosol. glycogen synthase (UDPGlc), no gene assigned.
- 30 UDP-glucose + 30 UDP-N-acetyl-D-galactosamine + H2O -> 30 UDP + 30 H+ + 30 UMP + tcam in the cytosol. TECA4S, no gene assigned.
- 2 H+ + UMP + N-Acetyl-D-glucosamine1-phosphate -> H2O + UDP-N-acetylglucosamine in the cytosol. UDP-N-acetyl-D-glucosamine pyrophosphohydrolase (periplasm) (EC 3.6.1.45), no gene assigned.
- UDP-glucose + 1,2-Diacyl-sn-glycerol dioctadecanoyl -> Monoglucosyl-1,2 distearoylglycerol + UDP in the cytosol. stearoyl-UDP-glucosyltransferase (monoglucosyl), no gene assigned.
- UDP-glucose + Monoglucosyl-1,2 distearoylglycerol -> UDP + Diglucosyl-1,2 distearoylglycerol in the cytosol. stearoyl-UDP-glucosyltransferase (diglucosyl), no gene assigned.
- 24 CDPglycerol + Diglucosyl-1,2 distearoylglycerol -> 24 CMP + 24 H+ + Stearoyllipoteichoic acid (n=24), linked, unsubstituted in the cytosol. stearoyl-lipoteichoic acid synthesis (n=24), linked, unsubstituted (EC 2.7.8.12), no gene assigned.
- 24 UDP-glucose + Stearoyllipoteichoic acid (n=24), linked, unsubstituted -> 24 UDP + Stearoyllipoteichoic acid (n=24), linked, glucose substituted in the cytosol. stearoyl-lipoteichoic acid synthesis (n=24), linked, glucose substituted (EC 2.4.1.52), no gene assigned.
- Phosphate + Glycogen -> Glucose-1-phosphate + glycogen(n-1) in the cytosol. 1,4-alpha-glucan-branching enzyme, no gene assigned.
- Glucose-1-phosphate + Riboflavin -> D-Glucose + FMN in the cytosol. D-Glucose-1-phosphate:riboflavin 5'-phosphotransferase (EC 2.7.1.42), no gene assigned.
- H2O + 2 Glucose-1-phosphate -> 2 Phosphate + Maltose in the cytosol. alpha-D-Glucose-1-phosphate:alpha-D-glucose-1-phosphate 4-alpha-D-glucosyltransferase (dephosphorylating) (EC 2.4.1.139), no gene assigned.
- Succinate + Menaquinone 8 -> Fumarate + Menaquinol 8 in the cytosol. fumarate reductase (EC 1.3.99.1), no gene assigned.
- Fumarate + 2-Demethylmenaquinol 8 -> Succinate + 2-Demethylmenaquinone 8 in the cytosol. fumarate reductase (EC 1.3.99.1), no gene assigned.